A KEGG organism pathway
Organism: Lacticaseibacillus paracasei N1115 (Prokaryotes > Bacteria > Bacilli > Lacticaseibacillus)
Derived from the reference map by orthology, which does not show that the pathway is active here.

Reactions
Nicotinate D-ribonucleotide <=> Deamino-NAD+. ATP + Nicotinate D-ribonucleotide <=> Diphosphate + Deamino-NAD+ (R03005, EC 2.7.7.18). Catalysed by nicotinate-nucleotide adenylyltransferase: nadD (AF91_05450).
Deamino-NAD+ => NAD+. ATP + Deamino-NAD+ + Ammonia <=> AMP + Diphosphate + NAD+ (R00189, EC 6.3.1.5). Catalysed by NAD+ synthase: nadE (AF91_04865).
Succinate semialdehyde => Succinate. Succinate semialdehyde + NAD+ + H2O <=> Succinate + NADH + H+ (R00713, EC 1.2.1.16). Catalysed by succinate-semialdehyde dehydrogenase / glutarate-semialdehyde dehydrogenase: AF91_11305.
Succinate semialdehyde => Succinate. Succinate semialdehyde + NADP+ + H2O <=> Succinate + NADPH + H+ (R00714, EC 1.2.1.16, 1.2.1.79). Catalysed by succinate-semialdehyde dehydrogenase / glutarate-semialdehyde dehydrogenase: AF91_11305.
Nicotinate D-ribonucleotide <=> Nicotinate. Nicotinate D-ribonucleotide + Diphosphate + ADP + Orthophosphate <=> Nicotinate + 5-Phospho-alpha-D-ribose 1-diphosphate + ATP + H2O + H+ (R01724, EC 6.3.4.21). Catalysed by nicotinate phosphoribosyltransferase: AF91_13520, AF91_04855.
Nicotinate D-ribonucleoside <=> Nicotinate. Nicotinate D-ribonucleoside + Orthophosphate <=> Nicotinate + alpha-D-Ribose 1-phosphate + H+ (R02295, EC 2.4.2.1). Catalysed by purine-nucleoside phosphorylase: AF91_00700.
Nicotinamide D-ribonucleotide <=> NAD+. ATP + Nicotinamide D-ribonucleotide <=> Diphosphate + NAD+ (R00137, EC 2.7.7.18). Catalysed by nicotinate-nucleotide adenylyltransferase: nadD.
NAD+ => NADP+. ATP + NAD+ <=> ADP + NADP+ (R00104, EC 2.7.1.23). Catalysed by NAD+ kinase: AF91_09400.
NAD+ => Nicotinamide. NAD+ + Histone N6-acetyl-L-lysine + H2O <=> Nicotinamide + Histone-L-lysine + O-Acetyl-ADP-ribose + H+ (R10633, EC 2.3.1.286). Catalysed by NAD-dependent protein deacetylase/lipoamidase: AF91_12945.
NAD+ => Nicotinamide. NAD+ + Protein N6-acetyl-L-lysine + H2O <=> Nicotinamide + Protein lysine + O-Acetyl-ADP-ribose + H+ (R10634, EC 2.3.1.286). Catalysed by NAD-dependent protein deacetylase/lipoamidase: AF91_12945.
Nicotinamide-beta-riboside <=> Nicotinamide. Nicotinamide-beta-riboside + Orthophosphate <=> Nicotinamide + alpha-D-Ribose 1-phosphate (R02294, EC 2.4.2.1). Catalysed by purine-nucleoside phosphorylase: AF91_00700.

Name of this pathway: Nicotinate and nicotinamide metabolism - Lacticaseibacillus paracasei N1115
KEGG pathway lpq00760
Class: Metabolism > Metabolism of cofactors and vitamins
